Carbon fixation pathways in prokaryotes in Micromonospora aurantiaca (strain ATCC 27029 / DSM 43813 / JCM 10878 / NBRC 16125 / INA 9442)
Subsystem of Path2Models BMID000000141622, a genome-scale metabolic model of Micromonospora aurantiaca (strain ATCC 27029 / DSM 43813 / JCM 10878 / NBRC 16125 / INA 9442). It holds 34 reactions and 101 genes.
The model assigns no subsystems; reactions are grouped by the KEGG pathway of their KEGG reaction, so a group may be only a fragment of its pathway. Arrows are two-way because the pipeline did not curate directions.

1. Succinate:CoA ligase (ADP-forming) (MNXR4958_i), EC 6.2.1.4, 6.2.1.5
   ADP + phosphate + succinyl-CoA(5-) ⇌ CoA + succinate(2-) + ATP  (intracellular)
   Genes: Micau_5397 or Micau_5398

2. Succinate:(acceptor) oxidoreductase (MNXR55430_i), EC 1.3.5.1, 1.3.99.1
   H(+) + succinate(2-) + FAD ⇌ H(+) + FADH2 + fumarate(2-)  (intracellular)
   Genes: Micau_2152 or Micau_2153 or Micau_2154 or Micau_5334 or Micau_5335

3. (S)-malate hydro-lyase (fumarate-forming) (MNXR2338_i), EC 4.2.1.2
   H2O + fumarate(2-) ⇌ (S)-malate  (intracellular)
   Genes: Micau_5814 or Micau_5816 or MetaCyc_GHOD_5867_MONOMER

4. (S)-malate:NAD+ oxidoreductase (MNXR3464_i), EC 1.1.1.299, 1.1.1.37, 1.1.1.38
   H(+) + NADH(2-) + oxaloacetate ⇌ NAD(+) + (S)-malate  (intracellular)
   Genes: Micau_5383

5. succinyl-CoA:malate CoA-transferase (MNXR14596_i), EC 2.8.3.-
   succinyl-CoA(5-) + (S)-malate ⇌ (S)-malyl-CoA + succinate(2-)  (intracellular)
   Genes: Micau_5397 or Micau_5398

6. (S)-3-Hydroxybutanoyl-CoA:NAD+ oxidoreductase (MNXR2899_i), EC 1.1.1.157, 1.1.1.211, 1.1.1.35
   H(+) + NADH(2-) + acetoacetyl-CoA(4-) ⇌ (S)-3-hydroxybutanoyl-CoA(4-) + NAD(+)  (intracellular)
   Genes: Micau_2142 or Micau_0228 or Micau_3777 or Micau_5109 or Micau_5123

7. (S)-3-Hydroxybutanoyl-CoA hydro-lyase (MNXR1863_i), EC 4.2.1.-, 4.2.1.116, 4.2.1.17, 4.2.1.55
   H2O + crotonoyl-CoA(4-) ⇌ (S)-3-hydroxybutanoyl-CoA(4-)  (intracellular)
   Genes: Micau_0249 or Micau_2142 or Micau_3782 or MetaCyc_GHOD_233_MONOMER or MetaCyc_GHOD_256_MONOMER or MetaCyc_GHOD_670_MONOMER or MetaCyc_GHOD_1265_MONOMER or MetaCyc_GHOD_2175_MONOMER or MetaCyc_GHOD_3804_MONOMER or MetaCyc_GHOD_3805_MONOMER or MetaCyc_GHOD_3816_MONOMER or MetaCyc_GHOD_3932_MONOMER or MetaCyc_GHOD_4337_MONOMER or MetaCyc_GHOD_4894_MONOMER or MetaCyc_GHOD_5845_MONOMER

8. 5-methyltetrahydrofolate:NAD+ oxidoreductase (MNXR3644_i), EC 1.5.1.20
   H(+) + NADH(2-) + (6R)-5,10-methylenetetrahydrofolate ⇌ 5-methyltetrahydrofolate(2-) + NAD(+)  (intracellular)
   Genes: Micau_4505 or MetaCyc_GHOD_4540_MONOMER

9. isocitrate hydro-lyase (cis-aconitate-forming) (MNXR30609_i), EC 4.2.1.3
   H2O + cis-aconitate(3-) ⇌ isocitrate(3-)  (intracellular)
   Genes: Micau_4271

10. Isocitrate:NADP+ oxidoreductase (decarboxylating) (MNXR31729_i), EC 1.1.1.42
   CO(2) + 2-oxoglutarate + NADPH ⇌ NADP(+) + isocitrate(3-)  (intracellular)
   Genes: Micau_5381

11. 3-hydroxypropionate:NADP+ oxidoreductase (MNXR8993_i), EC 1.1.1.-, 1.1.1.298
   H(+) + 3-oxopropanoate + NADPH ⇌ NADP(+) + 3-hydroxypropanoate  (intracellular)
   Genes: Micau_1731

12. 3-oxopropanoate:NADP+ oxidoreductase (CoA-malonylating) (MNXR8994_i), EC 1.2.1.-, 1.2.1.18, 1.2.1.75
   H(+) + malonyl-CoA(5-) + NADPH ⇌ CoA + 3-oxopropanoate + NADP(+)  (intracellular)
   Genes: Micau_5076

13. 5,10-methylenetetrahydrofolate:NADP+ oxidoreductase (MNXR3642_i), EC 1.5.1.5
   (6R)-5,10-methylenetetrahydrofolate + NADP(+) ⇌ (6R)-5,10-methenyltetrahydrofolate + NADPH  (intracellular)
   Genes: Micau_3201 or Micau_5384 or MetaCyc_GHOD_3233_MONOMER

14. 5,10-Methenyltetrahydrofolate 5-hydrolase (decyclizing) (MNXR3641_i), EC 3.5.4.9, 6.3.4.3
   H2O + (6R)-5,10-methenyltetrahydrofolate ⇌ H(+) + 10-formyltetrahydrofolate(2-)  (intracellular)
   Genes: Micau_3201 or Micau_5384 or MetaCyc_GHOD_3233_MONOMER or MetaCyc_GHOD_5432_MONOMER

15. Formate:tetrahydrofolate ligase (ADP-forming) (MNXR2319_i), EC 3.5.4.9, 6.3.4.3
   ATP + formate + (6S)-5,6,7,8-tetrahydrofolate ⇌ 10-formyltetrahydrofolate(2-) + ADP + phosphate  (intracellular)
   Genes: Micau_5391 or Micau_5392

16. formate:NADP+ oxidoreductase (MNXR6148_i), EC 1.2.1.2, 1.2.1.43
   formate + NADP(+) ⇌ CO(2) + NADPH  (intracellular)
   Genes: Micau_3238 or Micau_3239 or MetaCyc_GHOD_3271_MONOMER

17. 2-oxoglutarate:ferredoxin oxidoreductase (decarboxylating) (MNXR3972_i), EC 1.2.7.3
   2 H(+) + CO(2) + 2 reduced ferredoxin + succinyl-CoA(5-) ⇌ CoA + 2 oxidized ferredoxin + 2-oxoglutarate  (intracellular)
   Genes: Micau_0651 or Micau_0652 or Micau_0818 or Micau_4602 or Micau_4603 or Micau_5222

18. pyruvate:ferredoxin 2-oxidoreductase (CoA-acetylating) (MNXR56605_i), EC 1.2.7.-, 1.2.7.1
   H(+) + CO(2) + reduced ferredoxin + acetyl-CoA(4-) ⇌ CoA + oxidized ferredoxin + pyruvate  (intracellular)
   Genes: Micau_0147 or Micau_0148 or Micau_0149 or Micau_0818 or Micau_1271 or Micau_2388 or Micau_2649 or Micau_3444 or Micau_3445 or Micau_3446 or Micau_3478 or Micau_3479 or Micau_4602 or Micau_4703 or Micau_5079 or Micau_5080

19. ATP:pyruvate,phosphate phosphotransferase (MNXR4389_i), EC 2.7.9.1
   pyruvate + ATP + phosphate ⇌ H(+) + diphosphate(3-) + AMP + phosphoenolpyruvate  (intracellular)
   Genes: Micau_2391 or Micau_4812 or MetaCyc_GHOD_2419_MONOMER or MetaCyc_GHOD_4851_MONOMER

20. phosphate:oxaloacetate carboxy-lyase (adding phosphate;phosphoenolpyruvate-forming) (MNXR4381_i), EC 4.1.1.31
   H(+) + oxaloacetate + phosphate ⇌ CO(2) + H2O + phosphoenolpyruvate  (intracellular)
   Genes: Micau_0880 or Micau_0854

21. ATP:pyruvate,water phosphotransferase (MNXR4414_i), EC 2.7.9.2
   H2O + pyruvate + ATP ⇌ 2 H(+) + AMP + phosphoenolpyruvate + phosphate  (intracellular)
   Genes: Micau_3687 or Micau_4402

22. Acetate:CoA ligase (AMP-forming) (MNXR453_i), EC 6.2.1.1
   diphosphate(3-) + AMP + acetyl-CoA(4-) ⇌ CoA + acetate + ATP  (intracellular)
   Genes: Micau_0428 or MetaCyc_GHOD_436_MONOMER

23. ATP:acetate phosphotransferase (MNXR390_i), EC 2.7.2.1, 2.7.2.15
   acetyl phosphate(2-) + ADP ⇌ acetate + ATP  (intracellular)
   Genes: Micau_5227 or MetaCyc_GHOD_5273_MONOMER

24. Pyruvate:carbon-dioxide ligase (ADP-forming) (MNXR4112_i), EC 6.4.1.1
   pyruvate + ATP + bicarbonate ⇌ H(+) + oxaloacetate + ADP + phosphate  (intracellular)

25. acetyl-CoA:oxaloacetate C-acetyltransferase [(pro-S)-carboxymethyl-forming, ADP-phosphorylating] (MNXR389_i), EC 2.3.3.8, 4.1.3.6
   CoA + citrate + ATP ⇌ acetyl-CoA(4-) + oxaloacetate + ADP + phosphate  (intracellular)
   Genes: Micau_0515 or Micau_2847 or Micau_0677 or Micau_3753

26. Acetyl-CoA:acetyl-CoA C-acetyltransferase (MNXR341_i), EC 2.3.1.16, 2.3.1.9
   CoA + acetoacetyl-CoA(4-) ⇌ 2 acetyl-CoA(4-)  (intracellular)
   Genes: Micau_0206 or Micau_0914 or Micau_2141 or Micau_3776 or Micau_5099

27. acetyl-CoA:phosphate acetyltransferase (MNXR4502_i), EC 2.3.1.8
   CoA + acetyl phosphate(2-) ⇌ acetyl-CoA(4-) + phosphate  (intracellular)
   Genes: Micau_5226 or MetaCyc_GHOD_5272_MONOMER

28. Acetyl-CoA:carbon-dioxide ligase (ADP-forming) (MNXR358_i), EC 6.4.1.2
   H(+) + malonyl-CoA(5-) + ADP + phosphate ⇌ acetyl-CoA(4-) + ATP + bicarbonate  (intracellular)
   Genes: Micau_0075 or Micau_3499 or Micau_3500 or Micau_3501 or Micau_0830

29. Propanoyl-CoA:carbon-dioxide ligase (ADP-forming) (MNXR4384_i), EC 6.4.1.3
   H(+) + (S)-methylmalonyl-CoA(5-) + ADP + phosphate ⇌ ATP + bicarbonate + propionyl-CoA(4-)  (intracellular)
   Genes: Micau_0849 or Micau_5912

30. (3S)-citryl-CoA oxaloacetate-lyase (acetyl-CoA-forming) (MNXR7118_i), EC 4.1.3.34
   acetyl-CoA(4-) + oxaloacetate ⇌ (3S)-citryl-CoA(6-)  (intracellular)
   Genes: MetaCyc_GHOD_687_MONOMER

31. citrate hydro-lyase (cis-aconitate-forming) (MNXR443_i), EC 4.2.1.3, 4.2.1.4
   H2O + cis-aconitate(3-) ⇌ citrate  (intracellular)
   Genes: Micau_4271 or MetaCyc_GHOD_4305_MONOMER

32. (R)-Methylmalonyl-CoA CoA-carbonylmutase (MNXR3604_i), EC 5.4.99.2
   succinyl-CoA(5-) ⇌ (R)-methylmalonyl-CoA(5-)  (intracellular)
   Genes: Micau_0810 or Micau_5073 or Micau_5399

33. Methylmalonyl-CoA epimerase (MNXR3601_i), EC 5.1.99.1
   (R)-methylmalonyl-CoA(5-) ⇌ (S)-methylmalonyl-CoA(5-)  (intracellular)
   Genes: Micau_5100

34. 3-Hydroxypropionyl-CoA hydro-lyase (MNXR4458_i), EC 4.2.1.116, 4.2.1.17
   H2O + acryloyl-CoA(4-) ⇌ 3-hydroxypropanoyl-CoA(4-)  (intracellular)
   Genes: Micau_0249 or Micau_2142 or Micau_3782